KBase model GCF_000953635.1, a genome-scale metabolic model of Legionella micdadei: subsystems with one or two reactions
The model file names no subsystems; reactions are grouped by the subsystem or pathway that their identifiers have in BiGG, VMH, KEGG or MetaCyc, so a group may be only a fragment of its pathway.

Biosynthesis of siderophore group nonribosomal peptides
- H2O + Isochorismate -> Pyruvate + 2,3-Dihydroxy-2,3-dihydrobenzoate in the cytosol. Isochorismate pyruvate-hydrolase (EC 3.3.2.1), encoded by LMI_RS09005.

Methane metabolism
- ATP + D-fructose-6-phosphate <-> ADP + H+ + D-fructose-1,6-bisphosphate in the cytosol. ATP:D-fructose-6-phosphate 1-phosphotransferase (EC 2.7.1.11), encoded by LMI_RS11225.
- D-fructose-1,6-bisphosphate <-> Glycerone-phosphate + Glyceraldehyde3-phosphate in the cytosol. D-fructose-1,6-bisphosphate D-glyceraldehyde-3-phosphate-lyase (glycerone-phosphate-forming) (EC 4.1.2.13), encoded by LMI_RS03735.

glycerol-3-phosphate to cytochrome bo oxidase electron transfer
- Glycerol-3-phosphate + Ubiquinone-8 -> Glycerone-phosphate + Ubiquinol-8 in the cytosol. sn-glycerol 3-phosphate:ubiquinone-8 oxidoreductase (EC 1.1.5.3, 1.1.99.5), encoded by LMI_RS08450.
- Glycerol-3-phosphate + 2-Demethylmenaquinone 8 -> Glycerone-phosphate + 2-Demethylmenaquinol 8 in the cytosol. anaerobic glycerol-3-phosphate dehydrogenase (EC 1.1.5.3, 1.1.99.5), encoded by LMI_RS08450.

superpathway of (Kdo)2-lipid A biosynthesis
- D-Arabinose5-phosphate <-> D-Ribulose5-phosphate in the cytosol. D-arabinose-5-phosphate aldose-ketose-isomerase (EC 5.3.1.13), encoded by LMI_RS05745.

(aminomethyl)phosphonate degradation
- H2O + PPi -> 2 Phosphate + H+ in the cytosol. diphosphate phosphohydrolase (EC 3.6.1.1), encoded by LMI_RS01210.

Methionine Metabolism
- L-Serine + Homocysteine <-> H2O + Cystathionine in the cytosol. L-Serine hydro-lyase (adding homocysteine) (EC 4.2.1.22), encoded by LMI_RS14125.

Taurine and hypotaurine metabolism
- ATP + Acetate <-> ADP + Acetylphosphate in the cytosol. ATP:acetate phosphotransferase (EC 2.7.2.1, 2.7.2.15), encoded by LMI_RS07030.
- Phosphate + Acetyl-CoA <-> CoA + Acetylphosphate in the cytosol. acetyl-CoA:phosphate acetyltransferase (EC 2.3.1.8), encoded by LMI_RS10640 and LMI_RS07035.

Inositol phosphate metabolism
- H2O + Inositol 1-phosphate -> Phosphate + L-Inositol in the cytosol. 1D-myo-Inositol 1-phosphate phosphohydrolase (EC 3.1.3.25), encoded by LMI_RS05330.
- H2O + Inositol 4-phosphate -> Phosphate + L-Inositol in the cytosol. 1D-myo-Inositol 4-phosphate phosphohydrolase (EC 3.1.3.25), encoded by LMI_RS05330.

Purine and Pyrimidine Biosynthesis
- S-Dihydroorotate + Menaquinone 8 -> Orotate + Menaquinol 8 in the cytosol. dihydroorotic acid (menaquinone-8) (EC 1.3.3.1), encoded by LMI_RS04470.

Cyanoamino acid metabolism
- L-Glutamate + L-3-Cyanoalanine <-> H2O + gamma-Glutamyl-beta-cyanoalanine in the cytosol. (5-Glutamyl)-peptide:amino-acid 5-glutamyltransferase (EC 2.3.2.2), encoded by LMI_RS01420.

Teichoic acid biosynthesis
- Isopentenyldiphosphate + all-trans-Hexaprenyl diphosphate -> PPi + H+ + all-trans-Heptaprenyl diphosphate in the cytosol. trans-hexaprenyltranstransferase (EC 2.5.1.-, 2.5.1.30), encoded by LMI_RS03930.

superpathway of phospholipid biosynthesis I (bacteria)
- Glycerol-3-phosphate + strcoa -> CoA + 1-octadecanoyl-sn-glycerol 3-phosphate in the cytosol. acyl-CoA:sn-glycerol-3-phosphate 1-O-acyltransferase (EC 2.3.1.15), encoded by LMI_RS03625 and LMI_RS08060.

Carbon fixation in photosynthetic organisms
- Sedoheptulose 1,7-bisphosphate <-> Glycerone-phosphate + D-Erythrose4-phosphate in the cytosol. Sedoheptulose 1,7-bisphosphate D-glyceraldehyde-3-phosphate-lyase (EC 4.1.2.-, 4.1.2.13), encoded by LMI_RS03735.
- D-fructose-6-phosphate + Glyceraldehyde3-phosphate <-> D-Xylulose5-phosphate + D-Erythrose4-phosphate in the cytosol. D-Fructose 6-phosphate:D-glyceraldehyde-3-phosphate glycolaldehyde transferase (EC 2.2.1.1), encoded by LMI_RS13840.

Peptidoglycan Metabolism
- ATP + NH3 + Undecaprenyl-diphospho-N-acetylmuramoyl-(N-acetylglucosamine)-L-alanyl-D-glutamyl-L-lysyl-D-alanyl-D-alanine -> ADP + Phosphate + H+ + Undecaprenyl-diphospho-N-acetylmuramoyl-(N-acetylglucosamine)-L-alanyl-D-glutaminyl-L-lysyl-D-alanyl-D-alanine in the cytosol. Undecaprenyl-diphospho-N-acetylmuramoyl-(N-acetylglucosamine)- (EC 6.3.1.2), encoded by LMI_RS08210.

Aminobenzoate degradation
- H2O + Benzamide -> NH3 + Benzoate in the cytosol. Acylamide aminohydrolase (EC 3.5.1.4), encoded by LMI_RS04420.
- H2O + 4-Nitrophenyl phosphate -> Phosphate + PNP in the cytosol. 4-Nitrophenyl phosphate phosphohydrolase (EC 3.1.3.1, 3.1.3.2, 3.1.3.41), encoded by LMI_RS11990.

Pentose and glucuronate interconversions
- UTP + Glucose-1-phosphate <-> PPi + UDP-glucose in the cytosol. UTP:alpha-D-glucose-1-phosphate uridylyltransferase (EC 2.7.7.9), encoded by LMI_RS05430.

Galactose metabolism
- ATP + D-Tagatose 6-phosphate <-> ADP + H+ + D-Tagatose 1,6-biphosphate in the cytosol. ATP:D-tagatose-6-phosphate 1-phosphotransferase (EC 2.7.1.11, 2.7.1.144, 2.7.1.56), encoded by LMI_RS11225.
- UDP-glucose <-> UDP-galactose in the cytosol. UDPglucose 4-epimerase (EC 5.1.3.2), encoded by LMI_RS09840 and LMI_RS04970.

superoxide radicals degradation
- 2 H+ + 2 O2- -> O2 + H2O2 in the cytosol. Superoxide:superoxide oxidoreductase (EC 1.15.1.1), encoded by LMI_RS14205.

superpathway of chorismate metabolism
- H2O + GTP -> Formate + H+ + 7,8-Dihydroneopterin 3'-triphosphate in the cytosol. GTP 7,8-8,9-dihydrolase (EC 3.5.4.16), encoded by LMI_RS01200.
- 1-4-Dihydroxy-2-naphthoate + Farnesylfarnesylgeraniol -> CO2 + PPi + 2-Demethylmenaquinol 8 in the cytosol. 1,4-dihydroxy-2-naphthoate octaprenyltransferase (EC 2.5.1.74), no gene assigned.

Nitrogen metabolism
- H+ + H2CO3 <-> H2O + CO2 in the cytosol. carbonate hydro-lyase (carbon-dioxide-forming) (EC 4.2.1.1), encoded by LMI_RS06105 and LMI_RS06740 and LMI_RS11430.

Citric Acid Cycle
- Fumarate + Menaquinol 8 <-> Succinate + Menaquinone 8 in the cytosol. fumarate reductase (EC 1.3.99.1), encoded by LMI_RS01320 or (LMI_RS01310 and LMI_RS01315) or (LMI_RS01320 and LMI_RS01325).
- Fumarate + 2-Demethylmenaquinol 8 <-> Succinate + 2-Demethylmenaquinone 8 in the cytosol. fumarate reductase (EC 1.3.99.1), encoded by LMI_RS01320 or (LMI_RS01310 and LMI_RS01315) or (LMI_RS01320 and LMI_RS01325).

Oxidoreduction of electron transfer metabolites
- NADH [cytosol] + 4.5 H+ [cytosol] + Ubiquinone-8 [cytosol] <-> NAD [cytosol] + 3.5 H+ [extracellular space] + Ubiquinol-8 [cytosol]. NADH dehydrogenase (ubiquinone-8 & 3.5 protons) (EC 1.6.5.3), encoded by LMI_RS01085 and LMI_RS01140 and LMI_RS01080 and LMI_RS01125 and LMI_RS01130 and LMI_RS01115 and LMI_RS01120 and LMI_RS01145 and LMI_RS01095 and LMI_RS01100 and LMI_RS01110 and LMI_RS01090 and LMI_RS01135 and LMI_RS01105.

Starch and sucrose metabolism
- beta-D-Glucose 1-phosphate <-> beta-D-Glucose 6-phosphate in the cytosol. beta-D-Glucose 1-phosphate 1,6-phosphomutase (EC 5.4.2.6), encoded by LMI_RS03115.
- CTP + Glucose-1-phosphate <-> PPi + CDP-glucose in the cytosol. CTP:alpha-D-glucose-1-phosphate cytidylyltransferase (EC 2.7.7.33), encoded by LMI_RS14410.

rubber biosynthesis
- Isopentenyldiphosphate + Farnesyldiphosphate -> PPi + H+ + trans,trans,cis-Geranylgeranyl diphosphate in the cytosol. Farnesyl diphosphate:Isopentenyl diphosphate farnesyl cistransferase (EC 2.5.1.-), encoded by LMI_RS03855.

Lipid A-core biosynthesis (E. coli K-12)
- 3 H+ + kdo2-lipid a + ADP-L-glycero-D-manno-heptose -> ADP + heptosyl-kdo2-lipidA in the cytosol. heptosyltransferase I (LPS core synthesis) (EC 2.4.-.-), no gene assigned.
- ADP-L-glycero-D-manno-heptose + heptosyl-kdo2-lipidA <-> ADP + heptosyl-heptosyl-kdo2-lipidA in the cytosol. heptosyltransferase II (LPS core synthesis) (EC 2.-.-.-), encoded by LMI_RS13065.

Alanine and Aspartate Metabolism
- H2O + FAD + H+ + D-Alanine <-> NH3 + Pyruvate + FADH2 in the cytosol. D-Amino acid dehydrogenase (EC 1.4.99.1), encoded by LMI_RS11810.

Valine, leucine and isoleucine biosynthesis
- H2O + NAD + L-Isoleucine <-> NADH + NH3 + H+ + 3MOP in the cytosol. L-Isoleucine:NAD+ oxidoreductase(deaminating) (EC 1.4.1.9), encoded by LMI_RS10070.

ATP biosynthesis
- ADP [cytosol] + Phosphate [cytosol] + 4 H+ [extracellular space] <-> H2O [cytosol] + ATP [cytosol] + 3 H+ [cytosol]. F(1)-ATPase (EC 3.6.3.14, 7.1.2.2), encoded by LMI_RS14605 and LMI_RS14620 and LMI_RS14610 and LMI_RS14625 and LMI_RS14645 and LMI_RS14615.

Biotin metabolism
- S-Adenosyl-L-methionine + 8-Amino-7-oxononanoate <-> 7-8-Diaminononanoate + S-Adenosyl-4-methylthio-2-oxobutanoate in the cytosol. S-Adenosyl-L-methionine:8-amino-7-oxononanoate aminotransferase (EC 2.6.1.62), encoded by LMI_RS07455.
- ATP + CO2 + 7-8-Diaminononanoate -> ADP + Phosphate + 3 H+ + Dethiobiotin in the cytosol. 7,8-Diaminononanoate:carbon-dioxide cyclo-ligase (EC 6.3.3.3), encoded by LMI_RS07475.

Butanoate metabolism
- ATP + CoA + Acetoacetate -> PPi + AMP + H+ + Acetoacetyl-CoA in the cytosol. Acetoacetate:CoA ligase (AMP-forming) (EC 6.2.1.16), encoded by LMI_RS04405 or (LMI_RS06920 and LMI_RS08925 and LMI_RS13715 and LMI_RS11775 and LMI_RS03035).
- Acetyl-CoA + 4-Hydroxybutanoate <-> Acetate + 4-Hydroxybutyryl-CoA in the cytosol. acetyl-CoA: 4-hydroxybutanoate CoA transferase (EC 2.8.3.-), encoded by LMI_RS04170.

aerobic respiration I (cytochrome c)
- NADH + H+ + Ubiquinone-8 -> NAD + Ubiquinol-8 in the cytosol. dihydronicotinamide adenine dinucleotide-coenzyme Q reductase (EC 1.6.5.2, 1.6.5.3, 1.6.5.9), encoded by LMI_RS10595.
- Succinate + Ubiquinone-8 <-> Fumarate + Ubiquinol-8 in the cytosol. fumarate reductase complex (i.e. FRD, involved in anaerobic respiration, repressed in aerobic respiration) (EC 1.3.5.1, 1.3.99.1), encoded by LMI_RS01320 or (LMI_RS01310 and LMI_RS01315) or (LMI_RS01320 and LMI_RS01325).

ophiobolin F biosynthesis
- Isopentenyldiphosphate + Geranylgeranyl diphosphate -> PPi + H+ + pendp in the cytosol. geranylgeranyl-diphosphate:isopentenyl-diphosphate transtransferase (EC 2.5.1.81), encoded by LMI_RS03930.

enterobacterial common antigen biosynthesis
- UDP-N-acetylglucosamine + Undecaprenylphosphate <-> UMP + Undecaprenyl diphospho N-acetyl-glucosamine in the cytosol. UDP-N-acetyl-D-glucosamine:undecaprenyl-phosphate N-acetyl-D-glucosamine phosphotransferase (EC 2.7.8.33), encoded by LMI_RS09830.

Quinone Biosynthesis
- Isopentenyldiphosphate + pendp -> PPi + H+ + all-trans-Hexaprenyl diphosphate in the cytosol. PPTT (EC 2.5.1.-, 2.5.1.33), encoded by LMI_RS03930.

Glycerolipid metabolism
- ATP + Glycerol <-> ADP + H+ + Glycerol-3-phosphate in the cytosol. ATP:glycerol 3-phosphotransferase (EC 2.7.1.30), encoded by LMI_RS08445.
- NAD + Glycerol <-> NADH + H+ + D-Glyceraldehyde in the cytosol. Glycerol:NAD+ oxidoreductase (EC 1.1.1.-, 1.1.1.1, 1.1.1.21), encoded by LMI_RS05535 and LMI_RS01730 and LMI_RS12710.

Transport, extracellular
- Phosphate [extracellular space] + 3 Na+ [extracellular space] <-> Phosphate [cytosol] + 3 Na+ [cytosol]. phosphate transport in/out via three Na+ symporter (EC 2.A.58.-.-), encoded by LMI_RS00075.
- Ca2+ [extracellular space] + H+ [cytosol] -> Ca2+ [cytosol] + H+ [extracellular space]. calcium transport in/out via proton antiporter (EC 2.A.19.-.-), no gene assigned.

long-chain fatty acid activation
- ATP + CoA + ocdca -> PPi + AMP + H+ + strcoa in the cytosol. acyl-coenzyme A ligase (EC 6.2.1.3), encoded by LMI_RS06920 and LMI_RS08925 and LMI_RS13715 and LMI_RS11775 and LMI_RS03035.
- ATP + CoA + Myristic acid -> PPi + AMP + H+ + Myristoyl-CoA in the cytosol. acyl-coenzyme A ligase (EC 6.2.1.3), encoded by LMI_RS06920 and LMI_RS08925 and LMI_RS13715 and LMI_RS11775 and LMI_RS03035.

Valine, leucine, and isoleucine metabolism
- NAD + 3-Hydroxyisobutyrate <-> NADH + H+ + 3-Oxo-2-methylpropanoate in the cytosol. 3-Hydroxy-2-methylpropanoate:NAD+ oxidoreductase (EC 1.1.1.31), encoded by LMI_RS00630 or (LMI_RS07260 and LMI_RS06750).

Central Metabolism
- CO2 + H+ + Succinyl-CoA + Reducedferredoxin <-> CoA + 2-Oxoglutarate + Oxidizedferredoxin in the cytosol. 2-oxoglutarate synthase (rev) (EC 1.2.7.3), encoded by LMI_RS05635 or LMI_RS05640.

Carbon fixation pathways in prokaryotes
- Fumarate + FADH2 -> FAD + Succinate + H+ in the cytosol. Succinate:(acceptor) oxidoreductase (EC 1.3.99.1), encoded by LMI_RS01310 or LMI_RS01315 or (LMI_RS01320 and LMI_RS01325).

superpathway of cytosolic glycolysis (plants), pyruvate dehydrogenase and TCA cycle
- NAD + CoA + 2-Oxoglutarate <-> NADH + CO2 + Succinyl-CoA in the cytosol. 2-Oxoglutarate dehydrogenase complex (EC 1.2.1.M9, 1.2.4.2, 1.8.1.4), encoded by LMI_RS01330 or LMI_RS01335.

Channel-type facilitator
- H+ [extracellular space] + K+ [cytosol] <-> H+ [cytosol] + K+ [extracellular space]. potassium transport out via proton antiport (EC 2.A.37.-.-), encoded by LMI_RS02255 or LMI_RS02260.

Styrene degradation
- H2O + Acrylamide -> NH3 + Acrylate in the cytosol. AMID5 (EC 3.5.1.4), encoded by LMI_RS04420.

Nucleotide Metabolism
- AMP + Triphosphate <-> ADP + PPi in the cytosol. adenylate kinase (Inorganic triphosphate), encoded by LMI_RS08460.

arsenic detoxification (mammals)
- Arsenite [cytosol] <-> Arsenite [extracellular space]. arsenite transporter via uniport, encoded by LMI_RS09270.

superpathway of histidine, purine, and pyrimidine biosynthesis
- S-Dihydroorotate + Ubiquinone-8 -> Orotate + Ubiquinol-8 in the cytosol. (S)-dihydroorotate:quinone oxidoreductase (EC 1.3.3.1, 1.3.5.2), encoded by LMI_RS04470.

Transport, Outer Membrane Porin
- K+ [extracellular space] <-> K+ [cytosol]. Potassium uptake (EC 1.A.1.-.-), encoded by LMI_RS07495.

sedoheptulose bisphosphate bypass
- ATP + Sedoheptulose7-phosphate <-> ADP + H+ + Sedoheptulose 1,7-bisphosphate in the cytosol. ATP:Sedoheptulose 7-phosphate 1-phosphotransferase (EC 2.7.1.11), encoded by LMI_RS11225.

Fatty acid activation
- ATP + CoA + octadecenoate -> PPi + AMP + Octadecenoyl-CoA in the cytosol. fatty-acid--CoA ligase (octadecenoate), encoded by LMI_RS06920 and LMI_RS08925 and LMI_RS13715 and LMI_RS11775 and LMI_RS03035.

Fatty acid synthesis
- 16 NADPH + 15 H+ + Acetoacetyl-ACP + 7 Malonyl-acyl-carrierprotein- -> 8 H2O + 16 NADP + 7 CO2 + 7 ACP + Octadecanoyl-ACP in the cytosol. Fatty acid biosynthesis (n-C18:0), no gene assigned.

Lipids
- 12 NADPH + Acetyl-CoA + 17 H+ + 6 Malonyl-CoA -> 5 H2O + 12 NADP + 7 CoA + 6 CO2 + Myristic acid in the cytosol. b-ketoacyl synthetase (n-C14:0), no gene assigned.

Toluene degradation
- H2O + NADP + p-Hydroxybenzaldehyde -> NADPH + 2 H+ + 4-Hydroxybenzoate in the cytosol. 4-Hydroxybenzaldehyde:NADP+ oxidoreductase (EC 1.2.1.7), no gene assigned.

L-lysine biosynthesis I
- Pyruvate + L-Aspartate4-semialdehyde -> 2 H2O + H+ + Dihydrodipicolinate in the cytosol. L-Aspartate-4-semialdehyde hydro-lyase (adding pyruvate and cyclizing) (EC 4.2.1.52), no gene assigned.

Threonine and Lysine Metabolism
- NADPH + NH3 + 2 H+ + tetrahydrodipicolinate -> NADP + meso-2,6-Diaminopimelate in the cytosol. diaminopimelate dehydrogenase, no gene assigned.